One subsystem of AGORA2 Escherichia coli EC302 04, a genome-scale metabolic model of Escherichia coli EC302 04, version 2.01: 20 reactions and 25 genes.

reaction | equation | compartment | EC | gene rule | PMID
Lysine biosynthesis AAA pathway 2/AcetylCoA to Lysine | N2-Acetyl-L-aminoadipyl-delta-phosphate + NADPH -> N2-Acetyl-L-aminoadipate semialdehyde + NADP+ + phosphate | cytosol | - | C381_RS17345 or WP_000799962.1 or WP_001289165.1 | -
N2-(D-1-carboxylethyl)-L-lysine:NADP+ oxidoreductase (L-lysine-forming) | H2O + Lysopine + NADP+ <-> H+ + L-lysine + NADPH + Pyruvate | cytosol | - | C381_RS19055 or WP_001304841.1 | -
Lysine 2,3-aminomutase (EC 5.4.3.2) | L-lysine <-> (3S)-3,6-Diaminohexanoate | cytosol | 5.4.3.2 | C381_RS00740 | -
lysine decarboxylase | H+ + L-lysine -> 1,5-Diaminopentane + CO2 | cytosol | 4.1.1.18 | (WP_001469296.1 or WP_000978644.1) or C381_RS00815 or C381_RS03255 | -
Cadaverine aminotranferase | 1,5-Diaminopentane + 2-Oxoglutarate -> L-glutamate + H2O + H+ + Piperideine | cytosol | - | - | -
5-aminopentanoate:2-oxoglutarate aminotransferase | 5-Aminopentanoate + 2-Oxoglutarate <-> L-glutamate + 5-Oxopentanoate | cytosol | 2.6.1.48 | - | -
succinyldiaminopimelate transaminase | 2-Oxoglutarate + N-Succinyl-LL-2,6-diaminoheptanedioate <-> L-glutamate + N-Succinyl-2-L-amino-6-oxoheptanedioate | cytosol | 2.6.1.17 | 1230480.3.3360_8.peg | -
glutarate-semialdehyde:NAD+ oxidoreductase | H2O + NAD+ + 5-Oxopentanoate <-> Glutarate + 2 H+ + NADH | cytosol | 1.2.1.20 | - | -
glutaryl-CoA synthetase | ATP + CoA + Glutarate -> ADP + glutaryl-CoA(5-) + phosphate | cytosol | 6.2.1.6 | - | -
Piperideine dehydrogenase | 2 H2O + NAD+ + Piperideine -> 5-Aminopentanoate + H+ + NADH | cytosol | 1.5.1 | - | -
Lysine racemase | L-lysine <-> D-lysine | cytosol | - | C381_RS06555 or C381_RS16310 | -
4-hydroxy-tetrahydrodipicolinate synthase | L-Aspartate 4-semialdehyde + Pyruvate <-> 4-hydroxy-tetrahydrodipicolinate + H2O + H+ | cytosol | - | 1230480.3.112.peg or 1230480.3.3602.peg or 1230480.3.4683.peg | -
4-hydroxy-tetrahydrodipicolinate reductase | 4-hydroxy-tetrahydrodipicolinate + H+ + NADH <-> H2O + NAD+ + 2,3,4,5-Tetrahydrodipicolinate | cytosol | - | 1230480.3.809.peg | -
tetrahydrodipicolinate succinylase | H2O + Succinyl-CoA + 2,3,4,5-Tetrahydrodipicolinate -> CoA + N-Succinyl-2-L-amino-6-oxoheptanedioate | cytosol | 2.3.1.117 | 1230480.3.666.peg | -
N-acetyl-L,L-diaminopimelate deacetylase | H2O + N6-Acetyl-LL-2,6-diaminoheptanedioate <-> LL-2,6-Diaminoheptanedioate + Acetate | cytosol | 3.5.1.47 | 1230480.3.3270_17.peg | -
diaminopimelate epimerase | LL-2,6-Diaminoheptanedioate <-> meso-2,6-Diaminoheptanedioate | cytosol | 5.1.1.7 | WP_001160658.1 or C381_RS16500 | -
diaminopimelate decarboxylase | meso-2,6-Diaminoheptanedioate + H+ -> CO2 + L-lysine | cytosol | 4.1.1.20 | 1230480.3.3254_22.peg or 1230480.3.437_21.peg | -
HMR 6975 | S-Adenosyl-L-methionine + Peptidyl-L-lysine -> Protein N6-Methyl-L-Lysine + S-Adenosyl-L-homocysteine | cytosol | 2.1.1.43 | C381_RS02580 | -
S-Adenosyl-L-Methionine:Cytochrome-C-L-Lysine N6-Methyltransferase | Protein N6-Methyl-L-Lysine + S-Adenosyl-L-methionine -> Protein N6,N6-dimethyl-L-lysine + S-Adenosyl-L-homocysteine | cytosol | 2.1.1.43 | C381_RS02580 | -
succinyl-diaminopimelate desuccinylase | H2O + N-Succinyl-LL-2,6-diaminoheptanedioate -> LL-2,6-Diaminoheptanedioate + Succinate | cytosol | 3.5.1.18 | 1230480.3.3609.peg | -

Genes: 1230480.3.809.peg, 1230480.3.112.peg, 1230480.3.3602.peg, 1230480.3.4683.peg, C381_RS17345, WP_000799962.1, WP_001289165.1, C381_RS19055, WP_001304841.1, 1230480.3.3270_17.peg, 1230480.3.3254_22.peg, 1230480.3.437_21.peg, WP_001160658.1, C381_RS16500, C381_RS02580, C381_RS00740, WP_001469296.1, WP_000978644.1, C381_RS00815, C381_RS03255, C381_RS06555, C381_RS16310, 1230480.3.3609.peg, 1230480.3.3360_8.peg, 1230480.3.666.peg

Subsystem: Lysine metabolism